Reactions with no subsystem in Microvirga massiliensis
Subsystem of 1033741.6 (emmamglass/ProbioticsAndWomensHealth), a genome-scale metabolic model of Microvirga massiliensis. It holds 118 reactions and 342 genes.
Identifiers like ahg:AHOG_20720 are KEGG genes, often of other species, which seem to stand in for this genome's matching genes.

1. NADH:(quinone-acceptor) oxidoreductase (rxn06429_c), EC 1.6.5.2
   Vitamin K + NADH + H+ <-> Reduced Vitamin K + NAD  (cytosol)
   Genes: ahg:AHOG_20720 or sfk:KY5_6107 or pym:AK972_0474 or dgi:Desgi_2643 or mrm:A7982_07716 or afr:AFE_0460 or esj:SJ05684_b55300 or lne:FZC33_22795 or myz:BK054_05190 or pact:CA264_10595 or micg:GJV80_21765 or shum:STHU_09800 or mesm:EJ066_08745 or bos:BSY19_4227 or mpo:Mpop_3256 or dat:HRM2_16600

2. Reduced-Riboflavin:Nad+ Oxidoreductase (rxn08521_c), EC 1.5.1.30, 1.5.1.41
   Riboflavin + NADH + 2 H+ <-> Reduced riboflavin + NAD  (cytosol)
   Genes: lkl:DKL58_01185

3. Fadh2:Nad+ Oxidoreductase (rxn08458_c), EC 1.5.1.37
   FAD + NADH + H+ <-> FADH2 + NAD  (cytosol)
   Genes: lkl:DKL58_01185

4. ATP:adenylylsulfate 3'-phosphotransferase (rxn03372_c), EC 2.7.1.25
   Adenylylselenate + ATP <-> 3'-Phosphoadenylylselenate + ADP + H+  (cytosol)
   Genes: rhz:RHPLAN_51790 or xau:Xaut_1400 or brc:BCCGELA001_32535 or chel:AL346_04885 or bob:GN304_01215 or bgq:X265_06795 or bra:BRADO1063

5. Alpha-Amylase, Amy3, Putative / 1,4-Alpha-D-Glucan Glucanohydrolase, Putative (rxn31228_c), EC 3.2.1.1
   Starch <-> Dextrin  (cytosol)
   Genes: sru:SRU_0847 or rce:RC1_0516 or bgq:X265_35465 or met:M446_6807

6. UDP-N-acetyl-D-glucosamine:protein-O-beta-N-acetyl-D-glucosaminyl transferase (rxn16520_c), EC 2.4.1.255
   [Protein]-L-serine + UDP-N-acetylglucosamine <-> [Protein]-3-O-(N-acetyl-D-glucosaminyl)-L-serine + UDP  (cytosol)
   Genes: doe:DENOEST_3858 or cyp:PCC8801_3267 or magn:WV31_07700 or boh:AKI39_10420 or bhz:ACR54_02708 or acy:Anacy_3574

7. O3-Acetyl-L-serine acetate-lyase (adding hydrogen sulfide) (rxn33241_c), EC 2.5.1.47, 2.5.1.49
   H2S2O3 + O-Acetyl-L-serine + trdrd <-> Acetate + Sulfite + L-Cysteine + H+ + trdox  (cytosol)
   Genes: moc:BB934_11035 or miv:C4E04_01945 or mico:GDR74_10020 or mno:Mnod_5186 or hsi:BOX17_00680 or pfla:Pflav_073950 or pstg:E8M01_29535 or mgy:MGMSRv2__0393

8. Citrate Oxaloacetate-Lyase (Forming Acetate From The Pro-S Carboxymethyl Group Of Citrate) (rxn00265_c), EC 4.1.3.6
   Citrate <-> Oxaloacetate + Acetate  (cytosol)
   Genes: aza:AZKH_1923 or moc:BB934_13265 or maqu:Maq22A_2p40550 or mico:GDR74_11735

9. Hydrogen Sulfide Nadp Oxidoreductase (rxn31408_c)
   3 H2O + NADP + H2S <-> NADPH + 5 H+ + Sulfite  (cytosol)
   Genes: mno:Mnod_1803 or sse:Ssed_3767 or vgo:GJW-30_1_00823

10. O-Succinylhomoserine (Thiol)-Lyase (rxn32907_c), EC 2.5.1.48
   L-Cysteine + O-Succinyl-L-homoserine -> Cystathionine + Succinate + H+  (cytosol)
   Genes: mico:GDR74_17270

11. Protein biosynthesis (protein_rxn)
   0.5 L-Alanine + 0.25 L-Arginine + 0.5 L-Asparagine + 0.5 L-Aspartate + 0.05 L-Cysteine + 0.25 L-Glutamine + 0.5 L-Glutamate + 0.5 Glycine + 0.05 L-Histidine + 0.5 L-Isoleucine + 0.5 L-Leucine + 0.5 L-Lysine + 0.25 L-Methionine + 0.5 L-Phenylalanine + 0.25 L-Proline + 0.5 L-Serine + 0.5 L-Threonine + 0.05 L-Tryptophan + 0.25 L-Tyrosine + 0.5 L-Valine + H2O + 20 ATP -> Protein biosynthesis + 20 ADP + 20 Phosphate  (cytosol)

12. Biomass Reaction (biomass_GmNeg)
   0.4 Protein biosynthesis + 0.15 RNA transcription + 0.05 DNA replication + 0.05 Lipid + 0.2 Cofactor Pool + 20 H2O + 20 ATP -> Biomass + 20 ADP + 20 Phosphate  (cytosol)

13. (5-L-Glutamyl)-Peptide:Se-Methylselenocysteine 5-Glutamyltransferase (rxn06817_c), EC 2.3.2.2
   Se-Methylselenocysteine + (5-L-Glutamyl)-peptide <-> 5-L-Glutamyl-Se-methylselenocysteine + Peptide  (cytosol)
   Genes: brk:CWS35_19925 or aol:S58_51050 or ptx:ABW99_16650 or bxe:Bxe_B1050 or mico:GDR74_04310 or bph:Bphy_4543 or sti:Sthe_0666

14. gamma-glutamyltranspeptidase family protein (rxn31675_c), EC 2.3.2.2
   Leukotriene C4 + H2O <-> LTD4 + 2-Aminoglutaric acid  (cytosol)
   Genes: brk:CWS35_19925 or aol:S58_51050 or ptx:ABW99_16650 or bxe:Bxe_B1050 or mico:GDR74_04310 or bph:Bphy_4543 or sti:Sthe_0666

15. Gamma Glutamyl Beta Aminopropiononitrile Amidohydrolase (rxn31443_c)
   2-Aminoglutaric acid + H+ + L-3-Cyanoalanine -> gamma-Glutamyl-3-aminopropiononitrile + H2O + CO2  (cytosol)
   Genes: brk:CWS35_19925 or aol:S58_51050 or ptx:ABW99_16650 or bxe:Bxe_B1050 or mico:GDR74_04310 or bph:Bphy_4543 or sti:Sthe_0666

16. Pled (rxn26310_c), EC 2.7.7.65
   2 GTP <-> cdiGMP + 2 PPi + 2 H+  (cytosol)
   Genes: sphn:BV902_20090 or psu:Psesu_1012 or mbu:Mbur_1899 or dax:FDQ92_08120 or talb:FTW19_03775 or ges:VT84_33995 or pbh:AAW51_0027 or dti:Desti_0042 or dbr:Deba_2514 or gpi:GPICK_07395 or fra:Francci3_2523 or htq:FRZ44_16180 or kst:KSMBR1_1896 or amr:AM1_1960 or samy:DB32_004695 or mfu:LILAB_33145 or dma:DMR_24880 or ccx:COCOR_03316 or fer:FNB15_15710 or red:roselon_00037 or gsb:GSUB_10625 or sfu:Sfum_0719 or pla:Plav_2815 or woc:BA177_04115 or slac:SKTS_23530 or jal:BZG29_10275 or metg:HT051_08125 or mthr:MSTHT_0740 or mmet:MCMEM_0128 or dto:TOL2_C38020 or dalk:DSCA_32640 or htl:HPTL_0453 or din:Selin_1676 or pdx:Psed_6431 or paco:AACT_2886 or micg:GJV80_17860 or dma:DMR_39180 or ade:Adeh_0571 or arp:NIES39_C01090 or acp:A2cp1_0598 or cya:CYA_2727 or din:Selin_2550 or deu:DBW_1368 or msd:MYSTI_05545 or tjr:TherJR_1765 or sulf:CAP31_05005

17. Phosphodiesterase (Misleading) (rxn26073_c), EC 3.1.4.52
   H2O + cdiGMP <-> 5'-Phosphoguanylyl(3'->5')guanosine + H+  (cytosol)
   Genes: saly:E8E00_16100 or cak:Caul_4493 or salh:HMF8227_02526 or hag:BB497_01605 or vqi:CCZ37_04540 or jeu:BJP62_14205 or psm:PSM_A1198 or zdf:AN401_00140 or vmi:AL543_17565 or lbq:CKQ53_14005

18. N-Acetylmuramoyl-Ala amidohydrolase (rxn02875_c), EC 3.5.1.28
   N-Acetylmuramoyl-Ala + H2O <-> N-Acetyl-D-muramoate + L-Alanine  (cytosol)
   Genes: cfm:BJL90_03590 or pmar:B0X71_07355 or orm:HTY61_15635 or kzo:NCTC404_02059 or miv:C4E04_06500 or scl:sce6671 or azc:AZC_3601 or gfe:Gferi_04665 or comm:GN303_07345 or cbw:RR42_s2917 or dov:DSCO28_44340 or hli:HLI_21600 or pcq:PcP3B5_21320 or mico:GDR74_09020

19. 1.3.1.10-RXN (rxn37889_c), EC 1.3.1.104, 1.3.1.39
   Acyl-[acyl-carrier protein] + NADP <-> trans-2,3-Dehydroacyl-[acyl-carrier protein] + NADPH + H+  (cytosol)
   Genes: moc:BB934_05545 or mrm:A7982_02081 or rjg:CCGE525_22220 or moc:BB934_24245 or moc:BB934_12480

20. Methanol Hydrogen Peroxide Oxidoreductase (rxn31397_c), EC 1.11.1.21, 1.11.1.6, 1.11.1.7
   Methanol + H2O2 -> 2 H2O + Formaldehyde  (cytosol)
   Genes: moc:BB934_31405 or mico:GDR74_13825 or hda:BB347_06100 or moc:BB934_15225

21. Monocarboxylic acid amide amidohydrolase (rxn06522_c), EC 3.5.1.4
   Monocarboxylic acid amide + H2O <-> Carboxylic acid + NH3  (cytosol)
   Genes: moc:BB934_29025 or abf:AMK58_22190 or lagg:B0E33_10030 or noh:G5V57_12470 or vei:Veis_0353 or lne:FZC33_08620 or lne:FZC33_21745 or bsym:CIT39_28330 or bof:FQV39_26245 or mvq:MYVA_1393

22. Atp:L-Selenomethione S-Adenosyltransferase (rxn03264_c), EC 2.5.1.6
   Selenomethionine + H2O + ATP <-> Se-Adenosylselenomethionine + Phosphate + PPi + H+  (cytosol)
   Genes: mico:GDR74_01155

23. dTDPglucose 4-epimerase (rxn32605_c), EC 5.1.3.2
   dTDPglucose <-> dTDP-galactose  (cytosol)
   Genes: mlo:mlr6767 or moc:BB934_27950 or mno:Mnod_1175 or tcb:TCARB_0883 or halj:G9465_17945 or shyd:CJD35_10620 or fra:Francci3_2527 or nhl:Nhal_3621 or meso:BSQ44_15375 or erf:FIU90_05980 or sacd:HS1genome_1653

24. (FeFe)-hydrogenase (rxn35454_c), EC 1.12.7.2, 1.12.99.-
   2 Reducedferredoxin + 2 H+ <-> 2 Oxidizedferredoxin + H2  (cytosol)
   Genes: mfo:Metfor_0144 or thg:TCELL_1277 or barc:AOA65_1904 or vai:BU251_04515 or thv:ADU37_CDS05860 or cpo:COPRO5265_0933

25. 2-oxoglutarate synthase (rxn31312_c), EC 1.2.7.3
   CO2 + H+ + Succinyl-CoA + Reducedferredoxin <-> CoA + 2-Oxoglutarate + Oxidizedferredoxin  (cytosol)
   Genes: pstg:E8M01_18390 or noh:G5V57_01560

26. Zeta Carotene Hydrogen Donor Oxygen Oxidoreductase (rxn31452_c)
   Neurosporene + H2 -> zeta-Carotene  (cytosol)
   Genes: mee:DA075_07295

27. (S)-2-Acetolactate pyruvate-lyase (carboxylating) (rxn34626_c), EC 2.2.1.6
   2-Hydroxyethyl-ThPP + Pyruvate <-> TPP + (2S)-2-hydroxy-2-methyl-3-oxobutanoate  (cytosol)
   Genes: mee:DA075_20150 or moc:BB934_19360 or mmed:Mame_01704 or vgo:GJW-30_1_00617 or mico:GDR74_07200 or mico:GDR74_02930

28. (S)-2-Aceto-2-hydroxybutanoate pyruvate-lyase (carboxylating) (rxn31792_c), EC 2.2.1.6
   2-Oxobutyrate + 2-Hydroxyethyl-ThPP <-> TPP + 2-Aceto-2-hydroxybutanoate  (cytosol)
   Genes: mee:DA075_20150 or moc:BB934_19360 or mmed:Mame_01704 or vgo:GJW-30_1_00617 or mico:GDR74_07200 or mico:GDR74_02930

29. 2-Acetolactate pyruvate-lyase (carboxylating) (rxn33391_c), EC 2.2.1.6
   Pyruvate + 2-Hydroxyethyl-ThPP <-> TPP + ALCTT  (cytosol)
   Genes: mee:DA075_20150 or moc:BB934_19360 or mmed:Mame_01704 or vgo:GJW-30_1_00617 or mico:GDR74_07200 or mico:GDR74_02930

30. [enzyme]-S-sulfanylcysteine:tRNA-uridine sulfurtransferase(ATP-hydrolysing) (rxn14132_c), EC 2.8.1.4
   tRNA uridine + C15812 + ATP <-> tRNA containing s2U + C15811 + PPi + AMP  (cytosol)
   Genes: fph:Fphi_1863 or mico:GDR74_14735

31. rxn03282 (rxn03282_c), EC 1.1.1.1
   5beta-Cholestane-3alpha,7alpha,26-triol + NAD <-> NADH + H+ + 3alpha,7alpha-Dihydroxy-5beta-cholestan-26-al  (cytosol)
   Genes: avi:Avi_2036 or hma:pNG7103 or rpe:RPE_2019 or bac:BamMC406_6148 or bpe:BP0777 or hyt:HXX25_12685 or bxe:Bxe_C1266 or esi:Exig_1536 or rle:pRL100135 or xom:XOO1325 or bmd:BMD_3612

32. 3alpha,7alpha-Dihydroxy-5beta-cholestan-26-al:NAD+ oxidoreductase (rxn33557_c), EC 1.2.1.3
   3alpha,7alpha-Dihydroxy-5beta-cholestan-26-al + H2O + NAD <-> 3alpha,7alpha-Dihydroxy-5beta-cholestanate + NADH + 2 H+  (cytosol)
   Genes: moc:BB934_10685 or ctt:CtCNB1_3907 or eah:FA04_26220 or pstg:E8M01_32790 or arm:ART_3676 or cyi:CBM981_1740 or mico:GDR74_08010 or bof:FQV39_23310

33. rxn03431 (rxn03431_c), EC 1.1.2.8
   NA 1986 + Pyrroloquinoline-quinone -> PQQH2 + 2-Propyn-1-al  (cytosol)
   Genes: aol:S58_01390 or rhz:RHPLAN_58260 or bbet:F8237_17820

34. 2-Propyn-1-al:NAD+ oxidoreductase (rxn32956_c), EC 1.2.1.3
   2-Propyn-1-al + H2O + NAD <-> Propynoate + NADH + 2 H+  (cytosol)
   Genes: moc:BB934_10685 or ctt:CtCNB1_3907 or eah:FA04_26220 or pstg:E8M01_32790 or arm:ART_3676 or cyi:CBM981_1740 or mico:GDR74_08010 or bof:FQV39_23310

35. Cyanoglycoside glucohydrolase (rxn32425_c), EC 3.2.1.21
   Cyanoglycoside + H2O <-> Cyanohydrin + D-Glucose  (cytosol)
   Genes: now:GBF35_11770 or lxy:O159_27230 or aua:M673_13815 or mico:GDR74_17455 or noa:BKM31_32915

36. B-Galactosidase (rxn29965_c), EC 3.2.1.108, 3.2.1.23
   D-Glucose + Galactose -> LACT + H2O  (cytosol)
   Genes: paeh:H70357_13430 or tsc:TSC_c19250

37. ethanol:quinone oxidoreductase (rxn16323_c), EC 1.1.5.5
   Ethanol + Q <-> Acetaldehyde + QH2  (cytosol)
   Genes: bpl:BURPS1106A_0780 or pfo:Pfl01_0084 or buz:AYM40_29335 or bge:BC1002_3299

38. Fructokinase (rxn33497_c), EC 2.7.1.1, 2.7.1.4
   ATP + D-Fructose <-> ADP + H+ + D-fructose-6-phosphate  (cytosol)
   Genes: miv:C4E04_08400 or bme:BMEI1779

39. tRNA-guanine:queuine tRNA-ribosyltransferase (rxn06485_c), EC 2.4.2.29
   Base Q + tRNA guanine <-> tRNA queuine + Guanine  (cytosol)
   Genes: psf:PSE_3210 or mico:GDR74_11040

40. Os03g0599800 protein (rxn21936_c), EC 5.4.99.30
   UDP-L-arabinofuranose <-> UDP-L-arabinose  (cytosol)
   Genes: leh:C3F35_00460 or cyn:Cyan7425_2020 or mico:GDR74_17400

41. CTP:tRNA cytidylyltransferase (rxn16221_c), EC 2.7.7.72
   tRNA with a 3' cytidine + CTP <-> tRNA with a 3' CC + PPi + H+  (cytosol)
   Genes: xop:PXO_04446 or dgi:Desgi_2561 or ehl:EHLA_3218 or ana:all3989 or hmo:HM1_1881 or nwi:Nwi_2622 or nio:NITINOP_2618 or nmv:NITMOv2_1028 or ter:Tery_1421 or sth:STH1805 or amo:Anamo_1410

42. ATP:tRNA adenylyltransferase (rxn16223_c), EC 2.7.7.72
   tRNA with a 3' CC + ATP <-> tRNA with a 3' CCA end + PPi + H+  (cytosol)
   Genes: xop:PXO_04446 or dgi:Desgi_2561 or ehl:EHLA_3218 or ana:all3989 or hmo:HM1_1881 or nwi:Nwi_2622 or nio:NITINOP_2618 or nmv:NITMOv2_1028 or ter:Tery_1421 or sth:STH1805 or amo:Anamo_1410

43. Nicotinate Nucleotide Pyrophosphate Phosphoribosyltransferase Carboxylating (rxn31437_c)
   3 Quinolinate + H+ + 5 PRPP -> 13 CO + 6 PPi + 3 Nicotinate ribonucleotide  (cytosol)
   Genes: mmes:MMSR116_13155 or bos:BSY19_707

44. rxn02425 (rxn02425_c)
   H2O + L-methylmalonyl-CoA -> CoA + H+ + Methylmalonate  (cytosol)
   Genes: moc:BB934_44750 or dex:HWD60_15640

45. (R,R)-Tartrate Carboxy-Lyase (D-Glycerate-Forming) (rxn01285_c), EC 4.1.1.73
   H+ + Tartrate -> CO2 + Glycerate  (cytosol)
   Genes: mop:Mesop_2923 or mee:DA075_23700 or bof:FQV39_23305

46. 4-(phosphonooxy)threonine:NAD oxidoreductase (rxn11663_c), EC 1.1.1.262
   NAD + 4-(Phosphonooxy)-threonine -> NADH + CO2 + 3-Amino-2-oxopropyl phosphate  (cytosol)
   Genes: dts:BI380_15110 or moc:BB934_16480 or rhj:HZY79_12550 or miv:C4E04_12635

47. glutathione-disulfide reductase (rxn34789_c), EC 1.8.1.7
   NADH + H+ + Oxidized glutathione <-> NAD + 2 GSH  (cytosol)
   Genes: mzh:Mzhil_1631 or moc:BB934_04150

48. Aconitate Hydratase, Glyoxysome (rxn35518_c), EC 4.2.1.3
   Citrate <-> Isocitrate  (cytosol)
   Genes: miv:C4E04_20010 or hyf:DTO96_101282

49. 3'-Phosphoadenylylsulfate:chondroitin 4'-sulfotransferase (rxn06114_c), EC 2.8.2.5
   Chondroitin + 3-phosphoadenylylsulfate <-> Chondroitin 4-sulfate + Adenosine 3-5-bisphosphate + H+  (cytosol)
   Genes: hja:BST95_02465

50. 3'(2'),5'-BISPHOSPHATE-NUCLEOTIDASE-RXN (rxn32810_c), EC 3.1.3.7
   H2O + Adenosine 3-5-bisphosphate -> Phosphate + AMP  (cytosol)
   Genes: miv:C4E04_04540 or dal:Dalk_2742

51. GDP-mannose:GlcA-beta-(1->2)-D-Man-alpha-(1->3)-D-Glc-beta-(1->4)-D-Glc-alpha-1-diphospho-ditrans,octacis-undecaprenol 4-beta-mannosyltransferase (rxn16582_c), EC 2.4.1.251
   D-GlcA-beta-(1->2)-D-Man-alpha-(1->3)-D-Glc-beta-(1->4)-D-Glc-alpha-1-diphospho-ditrans,octacis-undecaprenol + GDP-mannose <-> D-Man-beta-(1,4)- GlcA-beta-(1,2)-D-Man-alpha-(1,3)-D-Glc-beta-(1,4)-Glc-alpha-1-diphosphoundecaprenol + GDP  (cytosol)
   Genes: mik:FOE78_04005

52. Se-Adenosylselenohomocysteine hydrolase (rxn03378_c), EC 3.3.1.1
   Se-Adenosylselenohomocysteine + H2O <-> Selenohomocysteine + Adenosine  (cytosol)
   Genes: mico:GDR74_17865

53. R07981_c (rxn31539_c)
   2 1,3,7-Trimethyluric acid + 2 H2O + 3 O2 + 4 H+ -> 2 3,6,8-Trimethylallantoin + 2 CO2 + 2 H2O2  (cytosol)
   Genes: sme:SM_b21284

54. Acetaldehyde oxime hydro-lyase (rxn02030_c), EC 4.99.1.5
   Aldoxime <-> R-CN + H2O  (cytosol)
   Genes: noh:G5V57_16060

55. Monocarboxylic acid amide hydro-lyase (rxn06258_c), EC 4.2.1.84
   Monocarboxylic acid amide <-> H2O + R-CN  (cytosol)
   Genes: sme:SMc01424

56. Malate Oxidase (rxn20161_c), EC 1.1.3.3
   O2 + L-Malate -> H2O2 + Oxaloacetate  (cytosol)
   Genes: acti:UA75_05545

57. Histidinol dehydrogenase (rxn28381_c), EC 1.1.1.23
   H2O + 2 NAD + L-Histidinol <-> 2 NADH + 3 H+ + L-Histidine  (cytosol)
   Genes: cdf:CD630_15820 or miv:C4E04_16345

58. 4-amino-4-deoxy-alpha-L-arabinopyranosyl ditrans,octacis-undecaprenyl phosphate:KDO2-lipid A 4-amino-4-deoxy-alpha-L-arabinopyranosyltransferase (rxn16623_c), EC 2.4.2.43
   kdo2-lipid a + Undecaprenyl phosphate alpha-L-Ara4N <-> alpha-Kdo-(2->4)-alpha-Kdo-(2->6)-[4-P-L-Ara4N]-lipid A + (2Z,6Z,10Z,14Z,18Z,22Z,26Z,30Z,34E,38E)-3,7,11,15,19,23,27,31,35,39,43-undecamethyltetratetraconta-2,6,10,14,18,22,26,30,34,38,42-undecaen-1-yl phosphate  (cytosol)
   Genes: tgr:Tgr7_3093 or alm:AO498_13515

59. UDP-glucose:ditrans,octacis-undecaprenyl-phosphate glucose phosphotransferase (rxn16485_c), EC 2.7.8.31
   (2Z,6Z,10Z,14Z,18Z,22Z,26Z,30Z,34E,38E)-3,7,11,15,19,23,27,31,35,39,43-undecamethyltetratetraconta-2,6,10,14,18,22,26,30,34,38,42-undecaen-1-yl phosphate + UDP-glucose <-> alpha-D-Glucopyranosyl-diphospho-ditrans,octacis-undecaprenol + UMP  (cytosol)
   Genes: psin:CAK95_10775 or haer:DU502_05705 or saci:Sinac_5390 or bic:LMTR13_09660

60. Undecaprenyl Phosphate-Alpha-L-Ara4N Transferase (rxn22826_c), EC 2.4.2.43
   Lipid IV(A) + Undecaprenyl phosphate alpha-L-Ara4N <-> Lipid IIA + (2Z,6Z,10Z,14Z,18Z,22Z,26Z,30Z,34E,38E)-3,7,11,15,19,23,27,31,35,39,43-undecamethyltetratetraconta-2,6,10,14,18,22,26,30,34,38,42-undecaen-1-yl phosphate  (cytosol)
   Genes: tgr:Tgr7_3093 or alm:AO498_13515

61. Undecaprenyl Phosphate-Alpha-L-Ara4N Transferase (rxn22827_c), EC 2.4.2.43
   kdo2-lipid iva + Undecaprenyl phosphate alpha-L-Ara4N <-> 4'-alpha-L-Ara4N-alpha-KDO-(2->4)-alpha-KDO-(2->6)-lipid IVA + (2Z,6Z,10Z,14Z,18Z,22Z,26Z,30Z,34E,38E)-3,7,11,15,19,23,27,31,35,39,43-undecamethyltetratetraconta-2,6,10,14,18,22,26,30,34,38,42-undecaen-1-yl phosphate  (cytosol)
   Genes: tgr:Tgr7_3093 or alm:AO498_13515

62. ATP:N-acetyl-D-glucosamine 1-phosphotransferase (rxn15882_c), EC 2.7.1.162
   ATP + N-Acetyl-beta-D-glucosamine <-> 2-acetamido-2-deoxy-1-O-phosphonato-alpha-D-glucopyranose + ADP + H+  (cytosol)
   Genes: mico:GDR74_17875 or ecog:FIV45_00980

63. N-acyl-L-homoserine-lactone lactonohydrolase (rxn14399_c), EC 3.1.1.81
   N-Acyl-L-homoserine lactone + H2O <-> N-Acyl-L-homoserine + H+  (cytosol)
   Genes: hlc:CHINAEXTREME02440 or salc:C2138_02830 or abaw:D5400_01520 or rad:CO657_24210 or svl:Strvi_4414 or bsol:FSW04_25385

64. Protein N6 Octanoyl Lysine Sulfur Sulfurtransferase (rxn31528_c)
   S-Adenosyl-L-methionine + 2 S + Protein N6-(octanoyl)lysine <-> Protein N6-(lipoyl)lysine + L-Methionine + H+ + 5'-Deoxyadenosine  (cytosol)
   Genes: moc:BB934_27370

65. acetyl-CoA:phosphinothricin N-acetyltransferase (rxn15875_c), EC 2.3.1.183
   L-2-Amino-4-(hydroxymethylphosphinyl)butanoate + Acetyl-CoA <-> N-Acetylphinothricin + CoA + H+  (cytosol)
   Genes: ag:CAA35093

66. Plastoquinol:oxidized-plastocyanin oxidoreductase (rxn12059_c), EC 1.10.9.1
   Plastoquinol-9 + 2 Oxidized plastocyanin <-> Plastoquinone A + 2 Reduced plastocyanin + 2 H+  (cytosol)
   Genes: ter:Tery_1799

67. Plastoquinol:oxidized-plastocyanin oxidoreductase (rxn11995_c), EC 1.10.9.1
   Plastoquinol-1 + 2 Oxidized plastocyanin <-> Plastoquinone-1 + 2 H+ + 2 Reduced plastocyanin  (cytosol)
   Genes: ter:Tery_1799

68. Acyl-CoA:methylmalonyl-CoA C-acyltransferase (decarboxylating, oxoacyl- and enoyl-reducing) (rxn15529_c), EC 2.3.1.111
   Acyl-CoA + NADPH + 4 H+ + L-methylmalonyl-CoA <-> Multi-methyl-branched acyl-CoA + H2O + NADP + CoA + CO2  (cytosol)
   Genes: fal:FRAAL1289

69. 4-Carboxy-4-hydroxy-2-oxoadipate hydro-lyase (rxn03272_c), EC 4.2.1.80
   4-Carboxy-4-hydroxy-2-oxoadipate <-> 4-Carboxy-2-oxo-3-hexenedioate + H2O  (cytosol)
   Genes: vgo:GJW-30_1_04157 or svc:STVA_24960 or trb:HB776_14385

70. R05659 (rxn15544_c)
   2-Inosose -> D-2,3-Diketo 4-deoxy-epi-inositol + H2O  (cytosol)
   Genes: mico:GDR74_02780 or actn:L083_0738

71. Udp-N-Acetyl-D-Galactosamine:D-Glucuronyl-N-Acetyl-1,3-Beta-D-Galactosaminylproteoglycan Beta-1,4-N-Acetylgalactosaminyltransferase (rxn06741_c), EC 2.4.1.175
   D-Glucuronyl-N-acetyl-1,3-beta-D-galactosaminylproteoglycan + UDP-N-acetyl-D-galactosamine <-> N-Acetyl-beta-D-galactosaminyl-1,4-beta-D-glucuronyl-N-acetyl-1,3- beta-D-galactosaminylproteoglycan + UDP  (cytosol)
   Genes: pul:NT08PM_0488 or fbl:Fbal_0446

72. Purine-Nucleoside:Phosphate Ribosyltransferase (rxn01684_c), EC 2.4.2.1
   Purine + Ribose 1-phosphate -> Nebularine + Phosphate  (cytosol)
   Genes: moc:BB934_17390

73. 2-dehydro-L-idonate:NADP+ 5-oxidoreductase (rxn15833_c), EC 1.1.1.274
   2-Dehydro-D-galactonate + NADP <-> 2,5-diketo-D-gluconate + NADPH + H+  (cytosol)
   Genes: met:M446_4977 or halr:EFA46_003105

74. L-Phenylalanine,Tetrahydrobiopterin:Oxygen Oxidoreductase(4-Hydroxylating) (rxn04989_c), EC 1.14.16.1
   O2 + L-Phenylalanine + Tetrahydrobiopterin -> L-Tyrosine + 4a-Hydroxytetrahydrobiopterin  (cytosol)
   Genes: miv:C4E04_13890

75. 4a-hydroxytetrahydrobiopterin hydro-lyase (rxn03236_c), EC 4.2.1.96
   4a-Hydroxytetrahydrobiopterin <-> Dihydrobiopterin + H2O  (cytosol)
   Genes: met:M446_5747

76. Udp Glucose Nad 6 Oxidoreductase (rxn31394_c)
   H2O + NAD + UDP-glucose -> NADH + 4 H+ + UDPglucuronate  (cytosol)
   Genes: moc:BB934_04920

77. Alpha-D-Glucuronate:N-Acetyl-Beta-D-Galactosaminyl-(1->4)-Beta-D-Glucuronosyl-Proteoglycan 3-Beta-Glucuronosyltransferase (rxn07241_c), EC 2.4.1.226
   N-Acetyl-beta-D-galactosaminyl-(1->4)-beta-D- glucuronosylproteoglycan + UDPglucuronate <-> beta-D-Glucuronosyl-(1->3)-N-acetyl-beta-D-galactosaminyl-(1->4)- beta-D-glucuronosylproteoglycan + UDP  (cytosol)
   Genes: pul:NT08PM_0488 or fbl:Fbal_0446

78. Pyridoxal-Dependent Decarboxylase Family Protein (rxn04374_c), EC 4.1.2.27
   Sphingosine 1-phosphate + 2 H+ <-> Hexadecanal + Phosphoethanolamine  (cytosol)
   Genes: sfd:USDA257_c18320

79. Dihydrolipoyllysine-Residue (2-Methylpropanoyl)Transferase, Isovaleryl-Coa Forming (rxn35539_c), EC 2.3.1.168
   S-(3-Methylbutanoyl)-dihydrolipoamide + CoA <-> Dihydrolipoamide + Isovaleryl-CoA  (cytosol)
   Genes: mico:GDR74_15410

80. Dihydrolipoamide Dehydrogenase (rxn38078_c), EC 1.8.1.4
   NAD + Dihydrolipoamide <-> NADH + H+ + Lipoamide  (cytosol)
   Genes: moc:BB934_33620 or paru:CYR75_13580 or mico:GDR74_15405 or mico:GDR74_02555 or bbar:RHAL1_00181 or miv:C4E04_10005 or mio:AOA12_11250

81. 3-Methyl-2-Oxobutanoate:Lipoamide Oxidoreductase(Decarboxylating And Acceptor-2-Methylpropanoylating) (rxn30541_c), EC 1.2.4.4
   Lipoamide + H+ + 3-Methyl-2-oxobutanoate -> S-(2-Methylpropionyl)-dihydrolipoamide + CO2  (cytosol)
   Genes: mgo:AFA91_23140 or cbw:RR42_s0200 or mico:GDR74_15420 or phm:PSMK_10410 or mlo:mll4472

82. 2-oxoisovalerate dehydrogenase, putative / 3-methyl-2-oxobutanoate dehydrogenase, putative / branched-chain alpha-keto acid dehydrogenase E1 alpha subunit, putative (rxn31250_c), EC 1.2.4.4
   2-Oxo-3-methylvalerate + H+ + Lipoamide <-> S-(2-Methylbutanoyl)-dihydrolipoamide + CO2  (cytosol)
   Genes: mgo:AFA91_23140 or cbw:RR42_s0200 or mico:GDR74_15420 or phm:PSMK_10410 or mlo:mll4472

83. Dihydrolipoyllysine-Residue (2-Methylpropanoyl)Transferase, 2-Methylbutanoyl-Coa Forming (rxn35537_c), EC 2.3.1.168
   CoA + S-(2-Methylbutanoyl)-dihydrolipoamide <-> 2-Methylbutyryl-CoA + Dihydrolipoamide  (cytosol)
   Genes: mico:GDR74_15410

84. PYRUVATEDECARB-RXN (rxn38276_c), EC 1.2.4.1
   Pyruvate + H+ + Lipoamide -> CO2 + S-Acetyldihydrolipoamide  (cytosol)
   Genes: mico:GDR74_09485 or ccz:CCALI_01202 or mico:GDR74_11035 or bof:FQV39_23635 or moc:BB934_33630 or mico:GDR74_09490

85. 2-Methyl-3-oxopropanoate:NAD+ oxidoreductase (CoA-propanoylating) (rxn00671_c), EC 1.2.1.27
   3-Oxo-2-methylpropanoate + NAD + CoA <-> NADH + CO2 + Propionyl-CoA  (cytosol)
   Genes: miv:C4E04_18835

86. Acylphosphatase (rxn34191_c), EC 3.6.1.7
   H2O + 1,3-Bisphospho-D-glycerate -> Phosphate + H+ + 3-Phosphoglycerate  (cytosol)
   Genes: bic:LMTR13_17370

87. rxn02260 (rxn02260_c), EC 3.1.2.4, 6.2.1.-
   ADP + Phosphate + 3-Hydroxypropanoyl-CoA -> ATP + CoA + Hydracrylic acid  (cytosol)
   Genes: niw:Nisw_07190

88. RNA transcription (rna_rxn)
   0.5 CTP + 0.5 UTP + 2 ATP + 0.5 GTP + H2O -> RNA transcription + 2 ADP + 2 Phosphate + PPi  (cytosol)

89. DNA replication (dna_rxn)
   dATP + 0.5 dCTP + TTP + 0.5 dGTP + 4 ATP + H2O -> DNA replication + 4 ADP + 4 Phosphate + PPi  (cytosol)

90. diacylglycerol kinase (n-C16:0) (rxn34879_c), EC 2.7.1.107
   1,2-Diacyl-sn-glycerol dihexadecanoyl + ATP <-> 1,2-dihexadecanoyl-sn-glycerol 3-phosphate + ADP  (cytosol)

91. Phospholipase A1 (phosphatidate, n-C16:0) (periplasm) (rxn09126_c), EC 3.1.1.32
   H2O + 1,2-dihexadecanoyl-sn-glycerol 3-phosphate <-> H+ + Palmitate + 2-hexadecanoyl-sn-glycerol 3-phosphate  (cytosol)

92. Lysophospholipase L2 (2-acylglycerophosphotidate, n-C16:0) (rxn08820_c), EC 3.1.1.5
   2-hexadecanoyl-sn-glycerol 3-phosphate + H2O <-> 2 H+ + Glycerol-3-phosphate + Palmitate  (cytosol)

93. Phosphatidylglycerol synthase (n-C16:0) (rxn09111_c), EC 2.7.8.5
   CDP-1,2-dihexadecanoylglycerol + Glycerol-3-phosphate <-> Phosphatidylglycerophosphate dihexadecanoyl + CMP  (cytosol)

94. Lipid composition (lipid_rxn)
   0.005 Diglucosyl-1,2 dimyristoylglycerol + 0.005 Phosphatidylglycerophosphate ditetradecanoyl + 0.005 Phosphatidylglycerophosphate dihexadecanoyl + 0.005 Phosphatidylglycerol dioctadecanoyl + 0.005 Diglucosyl-1,2 dipalmitoylglycerol + 0.005 Monoglucosyl-1,2 dipalmitoylglycerol + 0.005 Monoglucosyl-1,2 dimyristoylglycerol -> Lipid  (cytosol)

95. glycerol-3-phosphate acyltransferase (C14:0) (rxn08547_c), EC 2.3.1.15
   Glycerol-3-phosphate + Myristoyl-ACP <-> 1-tetradecanoyl-sn-glycerol 3-phosphate + ACP  (cytosol)

96. 1-tetradecanoyl-sn-glycerol 3-phosphate O-acyltransferase (n-C14:0) (rxn08084_c), EC 2.3.1.51
   1-tetradecanoyl-sn-glycerol 3-phosphate + H+ + Myristoyl-ACP <-> 1,2-ditetradecanoyl-sn-glycerol 3-phosphate + ACP  (cytosol)

97. CDP-Diacylglycerol pyrophostatase (n-C14:0) (rxn08200_c), EC 3.6.1.26
   CDP-1,2-ditetradecanoylglycerol + H2O <-> 1,2-ditetradecanoyl-sn-glycerol 3-phosphate + CMP + H+  (cytosol)

98. diacylglycerol kinase (n-C14:0) (rxn08295_c), EC 2.7.1.107
   1,2-Diacyl-sn-glycerol ditetradecanoyl + ATP <-> ADP + 1,2-ditetradecanoyl-sn-glycerol 3-phosphate  (cytosol)

99. Lysophospholipase L1 (2-acylglycerophosphotidate, n-C18:0) (periplasm) (rxn08801_c), EC 3.1.1.5
   H2O + 1-octadecanoyl-sn-glycerol 3-phosphate <-> H+ + Glycerol-3-phosphate + ocdca  (cytosol)

100. Phosphatidylglycerol synthase (n-C14:0) (rxn09109_c), EC 2.7.8.5
   Glycerol-3-phosphate + CDP-1,2-ditetradecanoylglycerol <-> Phosphatidylglycerophosphate ditetradecanoyl + CMP  (cytosol)

101. Phospholipase A2 (phosphatidate, n-C18:0) (periplasm) (rxn09149_c), EC 3.1.1.4
   1,2-dioctadecanoyl-sn-glycerol 3-phosphate + H2O <-> ocdca + 1-octadecanoyl-sn-glycerol 3-phosphate + 2 H+  (cytosol)

102. CDP-diacylglycerol synthetase (n-C16:0) (rxn08309_c), EC 2.7.7.41
   CTP + 1,2-dihexadecanoyl-sn-glycerol 3-phosphate <-> PPi + H+ + CDP-1,2-dihexadecanoylglycerol  (cytosol)

103. palmitoyl-UDP-glucosyltransferase (monoglucosyl) (rxn10280_c)
   UDP-glucose + 1,2-Diacyl-sn-glycerol dihexadecanoyl <-> UDP + Monoglucosyl-1,2 dipalmitoylglycerol  (cytosol)

104. palmitoyl-UDP-glucosyltransferase (diglucosyl) (rxn10271_c)
   Monoglucosyl-1,2 dipalmitoylglycerol + UDP-glucose <-> Diglucosyl-1,2 dipalmitoylglycerol + UDP  (cytosol)

105. RXN-10033 (rxn20819_c)
   NH3 + H+ + 5-Dehydroquinate -> 4 H2O + ABEE  (cytosol)

106. Cofactor Pool (cofactor_rxn)
   0.005 BIOT + 0.005 PAN + 0.005 Pyridoxol + 0.005 Folate + 0.005 Nicotinamide + 0.005 ABEE + 0.005 Riboflavin + 0.005 Thiamin + 0.005 Co2+ + 0.005 Mn2+ + 0.005 Mg + 0.005 Na+ + 0.005 Ca2+ + 0.005 Fe2+ + 0.005 K+ + 0.005 Cl- + 0.005 Acetyl-CoA + 0.0005 CoA + 0.0005 FAD + 0.005 NAD + 0.005 NADH + 0.005 NADP + 0.005 NADPH + 0.005 ATP + 0.005 ADP + 0.5 Phosphate + 0.005 PPi + 0.005 GTP + 0.005 GDP -> Cofactor Pool  (cytosol)

107. Sodium Pump (rxn18910_c), EC 3.6.3.9, 7.2.2.l
   H2O [extracellular] + ATP [cytosol] + 2 K+ [extracellular] + 3 Na+ [extracellular] <-> 3 Na+ [cytosol] + ADP [cytosol] + Phosphate [cytosol] + H+ [cytosol] + 2 K+ [cytosol]

108. myristoyl-UDP-glucosyltransferase (monoglucosyl) (rxn10281_c)
   UDP-glucose + 1,2-Diacyl-sn-glycerol ditetradecanoyl <-> Monoglucosyl-1,2 dimyristoylglycerol + UDP  (cytosol)

109. myristoyl-UDP-glucosyltransferase (diglucosyl) (rxn10272_c)
   UDP-glucose + Monoglucosyl-1,2 dimyristoylglycerol <-> UDP + Diglucosyl-1,2 dimyristoylglycerol  (cytosol)

110. Hydrogen selenide:NADP+ oxidoreductase (rxn06418_c), EC 1.8.1.2
   3 H2O + 3 NADPH + Selenide <-> 3 NADP + 10 H+ + Selenite  (cytosol)

111. Cytochrome C Oxidase (rxn33884_c), EC 1.7.2.1, 1.9.3.1
   4 Cytochrome c2+ + O2 + 4 H+ <-> 4 Cytochrome c3+ + 2 H2O  (cytosol)
   Genes: magx:XM1_3042 or miv:C4E04_14815 or nha:Nham_4179 or emx:FKV68_16390 or trb:HB776_27415 or cau:Caur_2141 or sva:SVA_0246 or mex:Mext_0095 or mon:G8E03_12235 or miv:C4E04_14830 or mico:GDR74_05960 or hhy:Halhy_4875 or mico:GDR74_15660 or rhn:AMJ98_PE00186 or hsr:HSBAA_54590 or mico:GDR74_15485 or mlo:mlr1043 or rta:Rta_06260 or emx:FKV68_26870 or mico:GDR74_15665 or rsp:RSP_0117 or brad:BF49_2059 or aak:AA2016_1652 or rhj:HZY79_01585 or emx:FKV68_26945 or magn:WV31_08185 or mico:GDR74_15475 or moc:BB934_06005 or bov:BOV_0478 or moc:BB934_01035 or mets:DK389_24660 or eba:ebA4544

112. Nitrite:(acceptor) oxidoreductase (rxn14173_c), EC 1.7.99.4
   H2O + Nitrite + 2 Cytochrome c3+ <-> Nitrate + 3 H+ + 2 Cytochrome c2+  (cytosol)
   Genes: moc:BB934_30935

113. biotin carboxylase (rxn34708_c), EC 6.3.4.14
   ATP + H2CO3 + Holo-[carboxylase] <-> Carboxybiotin-carboxyl-carrier protein + ADP + Phosphate + H+  (cytosol)
   Genes: moc:BB934_01685

114. Acetyl-Coa Carboxylase (Biotin-Dependent) (rxn34705_c), EC 6.4.1.2
   Acetyl-CoA + Carboxybiotin-carboxyl-carrier protein <-> Malonyl-CoA + Holo-[carboxylase]  (cytosol)
   Genes: mico:GDR74_17905 or mico:GDR74_17065

115. B-Ketoacyl Synthetase (Palmitate, N-C16:0) (rxn05291_c)
   14 NADPH + Acetyl-CoA + 20 H+ + 7 Malonyl-CoA -> 6 H2O + 14 NADP + 8 CoA + 7 CO2 + Palmitate  (cytosol)

116. B-Ketoacyl Synthetase (Octadecanoate) (rxn10029_c)
   16 NADPH + Acetyl-CoA + 23 H+ + 8 Malonyl-CoA -> 7 H2O + 16 NADP + 9 CoA + 8 CO2 + ocdca  (cytosol)

117. cardiolipin synthase (periplasmic, n-C18:0) (rxn08231_c)
   2 Phosphatidylglycerol dioctadecanoyl <-> cardiolipin tetraoctadecanoyl + Glycerol  (cytosol)

118. cardiolipin hydrolase (periplasm, n-C18:0) (rxn08224_c)
   cardiolipin tetraoctadecanoyl + H2O <-> 1,2-dioctadecanoyl-sn-glycerol 3-phosphate + Phosphatidylglycerol dioctadecanoyl  (cytosol)

Genes: ahg:AHOG_20720, sfk:KY5_6107, pym:AK972_0474, dgi:Desgi_2643, mrm:A7982_07716, afr:AFE_0460, esj:SJ05684_b55300, lne:FZC33_22795, myz:BK054_05190, pact:CA264_10595, micg:GJV80_21765, shum:STHU_09800, mesm:EJ066_08745, bos:BSY19_4227, mpo:Mpop_3256, dat:HRM2_16600, lkl:DKL58_01185, rhz:RHPLAN_51790, xau:Xaut_1400, brc:BCCGELA001_32535, chel:AL346_04885, bob:GN304_01215, bgq:X265_06795, bra:BRADO1063, sru:SRU_0847, rce:RC1_0516, bgq:X265_35465, met:M446_6807, magx:XM1_3042, miv:C4E04_14815, nha:Nham_4179, emx:FKV68_16390, trb:HB776_27415, cau:Caur_2141, sva:SVA_0246, mex:Mext_0095, mon:G8E03_12235, miv:C4E04_14830, mico:GDR74_05960, hhy:Halhy_4875, mico:GDR74_15660, rhn:AMJ98_PE00186, hsr:HSBAA_54590, mico:GDR74_15485, mlo:mlr1043, rta:Rta_06260, emx:FKV68_26870, mico:GDR74_15665, rsp:RSP_0117, brad:BF49_2059, aak:AA2016_1652, rhj:HZY79_01585, emx:FKV68_26945, magn:WV31_08185, mico:GDR74_15475, moc:BB934_06005, bov:BOV_0478, moc:BB934_01035, mets:DK389_24660, eba:ebA4544, doe:DENOEST_3858, cyp:PCC8801_3267, magn:WV31_07700, boh:AKI39_10420, bhz:ACR54_02708, acy:Anacy_3574, moc:BB934_11035, miv:C4E04_01945, mico:GDR74_10020, mno:Mnod_5186, hsi:BOX17_00680, pfla:Pflav_073950, pstg:E8M01_29535, mgy:MGMSRv2__0393, brk:CWS35_19925, aol:S58_51050, ptx:ABW99_16650, bxe:Bxe_B1050, mico:GDR74_04310, bph:Bphy_4543, sti:Sthe_0666, sphn:BV902_20090, psu:Psesu_1012, mbu:Mbur_1899, dax:FDQ92_08120, talb:FTW19_03775, ges:VT84_33995, pbh:AAW51_0027, dti:Desti_0042, dbr:Deba_2514, gpi:GPICK_07395, fra:Francci3_2523, htq:FRZ44_16180, kst:KSMBR1_1896, amr:AM1_1960, samy:DB32_004695, mfu:LILAB_33145, dma:DMR_24880, ccx:COCOR_03316, fer:FNB15_15710, red:roselon_00037, gsb:GSUB_10625, sfu:Sfum_0719, pla:Plav_2815, woc:BA177_04115, slac:SKTS_23530, jal:BZG29_10275, metg:HT051_08125, mthr:MSTHT_0740, mmet:MCMEM_0128, dto:TOL2_C38020, dalk:DSCA_32640, htl:HPTL_0453, din:Selin_1676, pdx:Psed_6431, paco:AACT_2886, micg:GJV80_17860, dma:DMR_39180, ade:Adeh_0571, arp:NIES39_C01090, acp:A2cp1_0598, cya:CYA_2727, din:Selin_2550, deu:DBW_1368, msd:MYSTI_05545, tjr:TherJR_1765, sulf:CAP31_05005, aza:AZKH_1923, moc:BB934_13265, maqu:Maq22A_2p40550, mico:GDR74_11735, cfm:BJL90_03590, pmar:B0X71_07355, orm:HTY61_15635, kzo:NCTC404_02059, miv:C4E04_06500, scl:sce6671, azc:AZC_3601, gfe:Gferi_04665, comm:GN303_07345, cbw:RR42_s2917, dov:DSCO28_44340, hli:HLI_21600, pcq:PcP3B5_21320, mico:GDR74_09020, moc:BB934_05545, mrm:A7982_02081, rjg:CCGE525_22220, moc:BB934_24245, moc:BB934_12480, moc:BB934_10685, ctt:CtCNB1_3907, eah:FA04_26220, pstg:E8M01_32790, arm:ART_3676, cyi:CBM981_1740, mico:GDR74_08010, bof:FQV39_23310, moc:BB934_31405, mico:GDR74_13825, hda:BB347_06100, moc:BB934_15225, moc:BB934_29025, abf:AMK58_22190, lagg:B0E33_10030, noh:G5V57_12470, vei:Veis_0353, lne:FZC33_08620, lne:FZC33_21745, bsym:CIT39_28330, bof:FQV39_26245, mvq:MYVA_1393, mico:GDR74_01155, mlo:mlr6767, moc:BB934_27950, mno:Mnod_1175, tcb:TCARB_0883, halj:G9465_17945, shyd:CJD35_10620, fra:Francci3_2527, nhl:Nhal_3621, meso:BSQ44_15375, erf:FIU90_05980, sacd:HS1genome_1653, paeh:H70357_13430, tsc:TSC_c19250, psin:CAK95_10775, haer:DU502_05705, saci:Sinac_5390, bic:LMTR13_09660, mfo:Metfor_0144, thg:TCELL_1277, barc:AOA65_1904, vai:BU251_04515, thv:ADU37_CDS05860, cpo:COPRO5265_0933, mee:DA075_20150, moc:BB934_19360, mmed:Mame_01704, vgo:GJW-30_1_00617, mico:GDR74_07200, mico:GDR74_02930, saly:E8E00_16100, cak:Caul_4493, salh:HMF8227_02526, hag:BB497_01605, vqi:CCZ37_04540, jeu:BJP62_14205, psm:PSM_A1198, zdf:AN401_00140, vmi:AL543_17565, lbq:CKQ53_14005, fph:Fphi_1863, mico:GDR74_14735, avi:Avi_2036, hma:pNG7103, rpe:RPE_2019, bac:BamMC406_6148, bpe:BP0777, hyt:HXX25_12685, bxe:Bxe_C1266, esi:Exig_1536, rle:pRL100135, xom:XOO1325, bmd:BMD_3612, aol:S58_01390, rhz:RHPLAN_58260, bbet:F8237_17820, now:GBF35_11770, lxy:O159_27230, aua:M673_13815, mico:GDR74_17455, noa:BKM31_32915, bpl:BURPS1106A_0780, pfo:Pfl01_0084, buz:AYM40_29335, bge:BC1002_3299, miv:C4E04_08400, bme:BMEI1779, psf:PSE_3210, mico:GDR74_11040, leh:C3F35_00460, cyn:Cyan7425_2020, mico:GDR74_17400, xop:PXO_04446, dgi:Desgi_2561, ehl:EHLA_3218, ana:all3989, hmo:HM1_1881, nwi:Nwi_2622, nio:NITINOP_2618, nmv:NITMOv2_1028, ter:Tery_1421, sth:STH1805, amo:Anamo_1410, pstg:E8M01_18390, noh:G5V57_01560, mmes:MMSR116_13155, bos:BSY19_707, moc:BB934_44750, dex:HWD60_15640, mgo:AFA91_23140, cbw:RR42_s0200, mico:GDR74_15420, phm:PSMK_10410, mlo:mll4472, mop:Mesop_2923, mee:DA075_23700, bof:FQV39_23305, dts:BI380_15110, moc:BB934_16480, rhj:HZY79_12550, miv:C4E04_12635, moc:BB934_01685, mico:GDR74_09485, ccz:CCALI_01202, mico:GDR74_11035, bof:FQV39_23635, moc:BB934_33630, mico:GDR74_09490, mzh:Mzhil_1631, moc:BB934_04150, miv:C4E04_20010, hyf:DTO96_101282, hja:BST95_02465, mik:FOE78_04005, mico:GDR74_17865, sme:SM_b21284, noh:G5V57_16060, acti:UA75_05545, cdf:CD630_15820, miv:C4E04_16345, moc:BB934_33620, paru:CYR75_13580, mico:GDR74_15405, mico:GDR74_02555, bbar:RHAL1_00181, miv:C4E04_10005, mio:AOA12_11250, met:M446_5747, tgr:Tgr7_3093, alm:AO498_13515, mico:GDR74_17875, ecog:FIV45_00980, hlc:CHINAEXTREME02440, salc:C2138_02830, abaw:D5400_01520, rad:CO657_24210, svl:Strvi_4414, bsol:FSW04_25385, moc:BB934_27370, ag:CAA35093, ter:Tery_1799, fal:FRAAL1289, vgo:GJW-30_1_04157, svc:STVA_24960, trb:HB776_14385, mico:GDR74_02780, actn:L083_0738, pul:NT08PM_0488, fbl:Fbal_0446, mico:GDR74_17270, moc:BB934_17390, met:M446_4977, halr:EFA46_003105, miv:C4E04_13890, moc:BB934_04920, mno:Mnod_1803, sse:Ssed_3767, vgo:GJW-30_1_00823, sfd:USDA257_c18320, mico:GDR74_15410, mico:GDR74_17905, mico:GDR74_17065, miv:C4E04_18835, miv:C4E04_04540, dal:Dalk_2742, bic:LMTR13_17370, moc:BB934_30935, niw:Nisw_07190, mee:DA075_07295, sme:SMc01424